Cardiolipin Biosynthesis CL(12:0/i-17:0/21:0/21:0) (SMP0194445)

Organism: Homo sapiens
Category: Metabolite Pathway / Metabolic

Description
Cardiolipin (CL) is an important component of the inner mitochondrial membrane where it constitutes about 20% of the total lipid composition. It is essential for the optimal function of numerous enzymes that are involved in mitochondrial energy metabolism (Wikipedia). Cardiolipin biosynthesis occurs mainly in the mitochondria, but there also exists an alternative synthesis route for CDP-diacylglycerol that takes place in the endoplasmic reticulum. This second route may supplement this pathway. All membrane-localized enzymes are coloured dark green in the image. First, dihydroxyacetone phosphate (or glycerone phosphate) from glycolysis is used by the cytosolic enzyme glycerol-3-phosphate dehydrogenase [NAD(+)] to synthesize sn-glycerol 3-phosphate. Second, the mitochondrial outer membrane enzyme glycerol-3-phosphate acyltransferase esterifies an acyl-group to the sn-1 position of sn-glycerol 3-phosphate to form 1-acyl-sn-glycerol 3-phosphate (lysophosphatidic acid or LPA). Third, the enzyme 1-acyl-sn-glycerol-3-phosphate acyltransferase converts LPA into phosphatidic acid (PA or 1,2-diacyl-sn-glycerol 3-phosphate) by esterifying an acyl-group to the sn-2 position of the glycerol backbone. PA is then transferred to the inner mitochondrial membrane to continue cardiolipin synthesis. Fourth, magnesium-dependent phosphatidate cytidylyltransferase catalyzes the conversion of PA into CDP-diacylglycerol. Fifth, CDP-diacylglycerol--glycerol-3-phosphate 3-phosphatidyltransferase synthesizes phosphatidylglycerophosphate (PGP). Sixth, phosphatidylglycerophosphatase and protein-tyrosine phosphatase dephosphorylates PGP to form phosphatidylglycerol (PG). Last, cardiolipin synthase catalyzes the synthesis of cardiolipin by transferring a phosphatidyl group from a second CDP-diacylglycerol to PG. It requires a divalent metal cation cofactor.

Proteins
Glycerol-3-phosphate dehydrogenase [NAD(+)], cytoplasmic (GPD1, P21695); 1-Acyl-sn-glycerol-3-phosphate acyltransferase epsilon (AGPAT5, Q9NUQ2); Phosphatidate cytidylyltransferase 2 (CDS2, O95674); CDP-diacylglycerol--glycerol-3-phosphate 3-phosphatidyltransferase, mitochondrial (PGS1, Q32NB8); Phosphatidylglycerophosphatase and protein-tyrosine phosphatase 1 (PTPMT1, Q8WUK0); Glycerol-3-phosphate acyltransferase

Genes in the diagram
GPAM

Metabolites
Coenzyme A; Cytidine monophosphate; Cytidine triphosphate; Dihydroxyacetone phosphate; Glycerol 3-phosphate; Hydrogen Ion; Isoheptadecanoyl-CoA; Lauroyl-CoA; LysoPA(12:0/0:0); NAD; NADH; PG(16:0/16:0); Phosphate; Pyrophosphate; Water

Reactions among these elements
1. Dihydroxyacetone phosphate + NADH => Glycerol 3-phosphate + NAD; catalyst: Glycerol-3-phosphate dehydrogenase [NAD(+)], cytoplasmic (GPD1)
2. Lauroyl-CoA + Glycerol 3-phosphate => Coenzyme A + LysoPA(12:0/0:0); catalyst: Glycerol-3-phosphate acyltransferase (GPAM), glycerol-3-phosphate acyltransferase

References
PMID 16678169, PMID 21173190, PMID 22409430, PMID 16460752, PMID 24549054, PMID 7772607, PMID 14702039, PMID 17974005